blankName (bioengtaltech/eciYali5-GEM): Transport, envelope
Organism: Yarrowia lipolytica CLIB122
42 reactions.

1. ATP transport, cytoplasm-cell envelope
   ATP [cytoplasm] → ATP [cell envelope]

2. ATP transport, cytoplasm-cell envelope (reversible)
   ATP [cell envelope] → ATP [cytoplasm]

3. ADP transport, cytoplasm-cell envelope
   ADP [cytoplasm] → ADP [cell envelope]

4. ADP transport, cytoplasm-cell envelope (reversible)
   ADP [cell envelope] → ADP [cytoplasm]

5. H2O transport, cytoplasm-cell envelope
   H2O [cytoplasm] → H2O [cell envelope]

6. H2O transport, cytoplasm-cell envelope (reversible)
   H2O [cell envelope] → H2O [cytoplasm]

7. phosphate transport, cytoplasm-cell envelope
   phosphate [cytoplasm] → phosphate [cell envelope]

8. phosphate transport, cytoplasm-cell envelope (reversible)
   phosphate [cell envelope] → phosphate [cytoplasm]

9. (1-3)-beta-D-glucan transport
   (1-3)-beta-D-glucan [cell envelope] → (1-3)-beta-D-glucan [cytoplasm]

10. (1-3)-beta-D-glucan transport (reversible)
   (1-3)-beta-D-glucan [cytoplasm] → (1-3)-beta-D-glucan [cell envelope]

11. choline transport
   choline [cell envelope] → choline [cytoplasm]

12. choline transport (reversible)
   choline [cytoplasm] → choline [cell envelope]

13. ergosterol transport
   ergosterol [cytoplasm] → ergosterol [cell envelope]

14. ergosterol transport (reversible)
   ergosterol [cell envelope] → ergosterol [cytoplasm]

15. zymosterol transport
   zymosterol [cell envelope] → zymosterol [cytoplasm]

16. zymosterol transport (reversible)
   zymosterol [cytoplasm] → zymosterol [cell envelope]

17. H+ transport, cytoplasm-cell envelope
   H+_p+1 [cytoplasm] → H+_p+1 [cell envelope]

18. H+ transport, cytoplasm-cell envelope (reversible)
   H+_p+1 [cell envelope] → H+_p+1 [cytoplasm]

19. sn-glycero-3-phosphocholine transport, cell envelope-cytoplasm
   sn-glycero-3-phosphocholine [cell envelope] → sn-glycero-3-phosphocholine [cytoplasm]

20. sn-glycero-3-phosphocholine transport, cell envelope-cytoplasm (reversible)
   sn-glycero-3-phosphocholine [cytoplasm] → sn-glycero-3-phosphocholine [cell envelope]

21. 1-(sn-glycero-3-phospho)-1D-myo-inositol transport, cell envelope-cytoplasm
   1-(sn-glycero-3-phospho)-1D-myo-inositol [cell envelope] → 1-(sn-glycero-3-phospho)-1D-myo-inositol [cytoplasm]

22. 1-(sn-glycero-3-phospho)-1D-myo-inositol transport, cell envelope-cytoplasm (reversible)
   1-(sn-glycero-3-phospho)-1D-myo-inositol [cytoplasm] → 1-(sn-glycero-3-phospho)-1D-myo-inositol [cell envelope]

23. palmitate transport, cell envelope-cytoplasm
   palmitate [cell envelope] → palmitate [cytoplasm]

24. palmitate transport, cell envelope-cytoplasm (reversible)
   palmitate [cytoplasm] → palmitate [cell envelope]

25. palmitoleate transport, cell envelope-cytoplasm
   palmitoleate [cell envelope] → palmitoleate [cytoplasm]

26. palmitoleate transport, cell envelope-cytoplasm (reversible)
   palmitoleate [cytoplasm] → palmitoleate [cell envelope]

27. stearate transport, cell envelope-cytoplasm
   stearate [cell envelope] → stearate [cytoplasm]

28. stearate transport, cell envelope-cytoplasm (reversible)
   stearate [cytoplasm] → stearate [cell envelope]

29. oleate transport, cell envelope-cytoplasm
   oleate [cell envelope] → oleate [cytoplasm]

30. oleate transport, cell envelope-cytoplasm (reversible)
   oleate [cytoplasm] → oleate [cell envelope]

31. icosanoyl-CoA transport, cell envelope-cytoplasm
   icosanoyl-CoA [cell envelope] → icosanoyl-CoA [cytoplasm]

32. icosanoyl-CoA transport, cell envelope-cytoplasm (reversible)
   icosanoyl-CoA [cytoplasm] → icosanoyl-CoA [cell envelope]

33. docosanoyl-CoA transport, cell envelope-cytoplasm
   docosanoyl-CoA [cell envelope] → docosanoyl-CoA [cytoplasm]

34. docosanoyl-CoA transport, cell envelope-cytoplasm (reversible)
   docosanoyl-CoA [cytoplasm] → docosanoyl-CoA [cell envelope]

35. tetracosanoyl-CoA transport, cell envelope-cytoplasm
   tetracosanoyl-CoA [cell envelope] → tetracosanoyl-CoA [cytoplasm]

36. tetracosanoyl-CoA transport, cell envelope-cytoplasm (reversible)
   tetracosanoyl-CoA [cytoplasm] → tetracosanoyl-CoA [cell envelope]

37. hexacosanoyl-CoA transport, cell envelope-cytoplasm
   hexacosanoyl-CoA [cell envelope] → hexacosanoyl-CoA [cytoplasm]

38. hexacosanoyl-CoA transport, cell envelope-cytoplasm (reversible)
   hexacosanoyl-CoA [cytoplasm] → hexacosanoyl-CoA [cell envelope]

39. 1-phosphatidyl-1D-myo-inositol 4,5-bisphosphate transport, cell envelope-cytoplasm
   1-phosphatidyl-1D-myo-inositol 4,5-bisphosphate [cell envelope] → 1-phosphatidyl-1D-myo-inositol 4,5-bisphosphate [cytoplasm]

40. 1-phosphatidyl-1D-myo-inositol 4,5-bisphosphate transport, cell envelope-cytoplasm (reversible)
   1-phosphatidyl-1D-myo-inositol 4,5-bisphosphate [cytoplasm] → 1-phosphatidyl-1D-myo-inositol 4,5-bisphosphate [cell envelope]

41. 1-phosphatidyl-1D-myo-inositol 4-phosphate transport, cell envelope-cytoplasm
   1-phosphatidyl-1D-myo-inositol 4-phosphate [cell envelope] → 1-phosphatidyl-1D-myo-inositol 4-phosphate [cytoplasm]

42. 1-phosphatidyl-1D-myo-inositol 4-phosphate transport, cell envelope-cytoplasm (reversible)
   1-phosphatidyl-1D-myo-inositol 4-phosphate [cytoplasm] → 1-phosphatidyl-1D-myo-inositol 4-phosphate [cell envelope]